One carbon pool by folate in an organism or community that the file does not name
Subsystem of SRR9220655.asm1 (Gibbons-Lab/2021_microbiome_course_data), a genome-scale metabolic model of an organism or community that the file does not name. It holds 3 reactions and 2 genes.
The model file names no subsystems; reactions are grouped by the subsystem or pathway that their identifiers have in BiGG, VMH, KEGG or MetaCyc, so a group may be only a fragment of its pathway.

1. Dihydrofolate reductase (NAD+), EC 1.5.1.3
   7,8-Dihydrofolate + H+ + NADH → NAD+ + 5,6,7,8-Tetrahydrofolate  (cytosol)
   Genes: k141_27_105

2. Glycine cleavage complex, EC 2.1.2.10
   S Aminomethyldihydrolipoylprotein CH6NS2X + 5,6,7,8-Tetrahydrofolate → Dihydrolipolprotein H2S2X + 5,10-Methylenetetrahydrofolate + Ammonium  (cytosol)

3. FGFT_1
   N1-(5-Phospho-D-ribosyl)glycinamide + H2O + 5,10-Methenyltetrahydrofolate → N2-Formyl-N1-(5-phospho-D-ribosyl)glycinamide + 2 H+ + 5,6,7,8-Tetrahydrofolate  (cytosol)
   Genes: k141_50_40